Fatty acid synthesis in Bacillus subtilis subsp. subtilis str. 168
Subsystem of ah1.chip7.200301_constrained (YahyaFarooqi/AntiGEM), a genome-scale metabolic model of Bacillus subtilis subsp. subtilis str. 168. It holds 7 reactions and 9 genes.
The model file names no subsystems; reactions are grouped by the subsystem or pathway that their identifiers have in BiGG, VMH, KEGG or MetaCyc, so a group may be only a fragment of its pathway.

reaction | equation | compartment | EC | gene rule | PMID
B-ketoacyl synthetase (Iso-C14:0) | 14 H+ + Isobutyryl-CoA + 5 Malonyl CoA + 10 NADPH → 5 CO2 + 6 CoA + Fatty acid (Iso-C14:0) + 4 H2O + 10 NADP+ | cytosol | 2.3.1.41 | (fabD [BSU15900] and fabF [BSU11340] and fabG [BSU15910] and fabHA [BSU11330] and fabI [BSU11720] and ycsD [BSU04030]) or (fabD [BSU15900] and fabF [BSU11340] and fabG [BSU15910] and fabHB [BSU10170] and fabL [BSU08650] and fabZ [BSU36370]) | -
B-ketoacyl synthetase (octadecanoate) | Acetyl-CoA + 23 H+ + 8 Malonyl CoA + 16 NADPH → 8 CO2 + 9 CoA + 7 H2O + 16 NADP+ + Octadecanoate (n-C18:0) | cytosol | 2.3.1.41 | (fabD [BSU15900] and fabF [BSU11340] and fabG [BSU15910] and fabHA [BSU11330] and fabI [BSU11720] and ycsD [BSU04030]) or (fabD [BSU15900] and fabF [BSU11340] and fabG [BSU15910] and fabHB [BSU10170] and fabL [BSU08650] and fabZ [BSU36370]) | -
B-ketoacyl synthetase (Iso-C15:0) | 14 H+ + Isovaleryl-CoA + 5 Malonyl CoA + 10 NADPH → 5 CO2 + 6 CoA + Fatty acid (Iso-C15:0) + 4 H2O + 10 NADP+ | cytosol | 2.3.1.41 | (fabD [BSU15900] and fabF [BSU11340] and fabG [BSU15910] and fabHB [BSU10170] and fabL [BSU08650] and fabZ [BSU36370]) or (fabD [BSU15900] and fabF [BSU11340] and fabG [BSU15910] and fabHA [BSU11330] and fabI [BSU11720] and ycsD [BSU04030]) | -
B-ketoacyl synthetase (Anteiso-C15:0) | 2-Methylbutanoyl-CoA + 14 H+ + 5 Malonyl CoA + 10 NADPH → 5 CO2 + 6 CoA + Fatty acid (Anteiso-C15:0) + 4 H2O + 10 NADP+ | cytosol | 2.3.1.41 | (fabD [BSU15900] and fabF [BSU11340] and fabG [BSU15910] and fabHA [BSU11330] and fabI [BSU11720] and ycsD [BSU04030]) or (fabD [BSU15900] and fabF [BSU11340] and fabG [BSU15910] and fabHB [BSU10170] and fabL [BSU08650] and fabZ [BSU36370]) | -
B-ketoacyl synthetase (Iso-C16:0) | 17 H+ + Isobutyryl-CoA + 6 Malonyl CoA + 12 NADPH → 6 CO2 + 7 CoA + Fatty acid (iso-C16:0) + 5 H2O + 12 NADP+ | cytosol | 2.3.1.41 | (fabD [BSU15900] and fabF [BSU11340] and fabG [BSU15910] and fabHA [BSU11330] and fabI [BSU11720] and ycsD [BSU04030]) or (fabD [BSU15900] and fabF [BSU11340] and fabG [BSU15910] and fabHB [BSU10170] and fabL [BSU08650] and fabZ [BSU36370]) | -
B-ketoacyl synthetase (Iso-C17:0) | 17 H+ + Isovaleryl-CoA + 6 Malonyl CoA + 12 NADPH → 6 CO2 + 7 CoA + Fatty acid (Iso-C17:0) + 5 H2O + 12 NADP+ | cytosol | 2.3.1.41 | (fabD [BSU15900] and fabF [BSU11340] and fabG [BSU15910] and fabHA [BSU11330] and fabI [BSU11720] and ycsD [BSU04030]) or (fabD [BSU15900] and fabF [BSU11340] and fabG [BSU15910] and fabHB [BSU10170] and fabL [BSU08650] and fabZ [BSU36370]) | -
B-ketoacyl synthetase (Anteiso-C17:0) | 2-Methylbutanoyl-CoA + 17 H+ + 6 Malonyl CoA + 12 NADPH → 6 CO2 + 7 CoA + Fatty acid (Anteiso-C17:0) + 5 H2O + 12 NADP+ | cytosol | 2.3.1.41 | (fabD [BSU15900] and fabF [BSU11340] and fabG [BSU15910] and fabI [BSU11720] and ycsD [BSU04030]) or (fabD [BSU15900] and fabF [BSU11340] and fabG [BSU15910] and fabHB [BSU10170] and fabL [BSU08650] and fabZ [BSU36370]) | -

Genes: fabD, fabF, fabG, fabHA, fabI, ycsD, fabHB, fabL, fabZ